A KEGG organism pathway
Organism: Neisseria meningitidis H44/76 (serogroup B) (Prokaryotes > Bacteria > Betaproteobacteria > Neisseria) (part 5 of 6)
Genes are placed on KEGG's reference pathway by orthology. The organism may not use every step.

Further reactions
- N-Acetyl-D-mannosamine 6-phosphate <=> N-Acetylneuraminate 9-phosphate. N-Acetylneuraminate 9-phosphate + Orthophosphate <=> N-Acetyl-D-mannosamine 6-phosphate + Phosphoenolpyruvate + H2O (R04435, EC 2.5.1.56). Catalysed by N-acetylneuraminate synthase: NMBH4476_0068.
- Ammonia <=> L-Glutamine. ATP + L-Glutamate + Ammonia <=> ADP + Orthophosphate + L-Glutamine (R00253, EC 6.3.1.2). Catalysed by glutamine synthetase: glnA (NMBH4476_0355).
- Pantothenate <=> D-4'-Phosphopantothenate. ATP + Pantothenate <=> ADP + D-4'-Phosphopantothenate (R03018, EC 2.7.1.33). Catalysed by biotin---[acetyl-CoA-carboxylase] ligase / type III pantothenate kinase: NMBH4476_2018.
- Dephospho-CoA <=> CoA. ATP + Dephospho-CoA <=> ADP + CoA (R00130, EC 2.7.1.24). Catalysed by dephospho-CoA kinase: coaE (NMBH4476_0326).
- Reduced FMN <=> FMN. Reduced FMN + NAD+ <=> FMN + NADH + H+ (R05705, EC 1.5.1.36). Catalysed by flavin reductase (NADH): hpaC (NMBH4476_1786).
- 1-Dephospho-KDO2-lipid A <=> 1-PEtN-KDO2-lipid A. Phosphatidylethanolamine + 1-Dephospho-KDO2-lipid A <=> Diacylglycerol + 1-PEtN-KDO2-lipid A (R12202, EC 2.7.8.43). Catalysed by lipid A ethanolaminephosphotransferase: NMBH4476_0589.
- L-Serine <=> Pyruvate. L-Serine <=> Pyruvate + Ammonia (R00220, EC 4.3.1.17, 4.3.1.19). Catalysed by L-serine dehydratase: sdaA (NMBH4476_0210); threonine dehydratase: ilvA.
- 8-Amino-7-(carboxyamino)nonanoate <=> Dethiobiotin. 8-Amino-7-(carboxyamino)nonanoate + ATP <=> Dethiobiotin + ADP + Orthophosphate (R12934, EC 6.3.3.3). Catalysed by dethiobiotin synthetase: bioD.
- CDP-4-dehydro-6-deoxy-D-glucose <=> CDP-4-dehydro-3,6-dideoxy-D-glucose. CDP-4-dehydro-3,6-dideoxy-D-glucose + NAD+ + H2O <=> CDP-4-dehydro-6-deoxy-D-glucose + NADH + H+ (R03391, EC 1.17.1.1). Catalysed by CDP-4-dehydro-6-deoxyglucose reductase, E3: NMBH4476_0859.
- CDP-4-dehydro-6-deoxy-D-glucose <=> CDP-4-dehydro-3,6-dideoxy-D-glucose. CDP-4-dehydro-3,6-dideoxy-D-glucose + NADP+ + H2O <=> CDP-4-dehydro-6-deoxy-D-glucose + NADPH + H+ (R03392, EC 1.17.1.1). Catalysed by CDP-4-dehydro-6-deoxyglucose reductase, E3: NMBH4476_0859.
- S-Adenosyl-L-methionine <=> S-Adenosyl-L-homocysteine. S-Adenosyl-L-methionine + DNA cytosine <=> S-Adenosyl-L-homocysteine + 5-Methylcytosine in DNA (R04858, EC 2.1.1.37). Catalysed by DNA (cytosine-5)-methyltransferase 1: NMBH4476_0923, NMBH4476_1360, NMBH4476_1462.
- 1D-myo-Inositol 3-phosphate <=> myo-Inositol. 1D-myo-Inositol 3-phosphate + H2O <=> myo-Inositol + Orthophosphate (R01187, EC 3.1.3.25). Catalysed by myo-inositol-1(or 4)-monophosphatase: NMBH4476_0872, NMBH4476_1865.
- gamma-L-Glutamylputrescine <=> gamma-Glutamyl-gamma-aminobutyraldehyde. gamma-L-Glutamylputrescine + H2O + Oxygen <=> gamma-Glutamyl-gamma-aminobutyraldehyde + Ammonia + Hydrogen peroxide (R07415, EC 1.4.3.-). Catalysed by gamma-glutamylputrescine oxidase: puuB (NMBH4476_1576).
- (S)-Malate <=> Pyruvate + CO2. (S)-Malate + NADP+ <=> Pyruvate + CO2 + NADPH + H+ (R00216, EC 1.1.1.40). Catalysed by malate dehydrogenase (oxaloacetate-decarboxylating)(NADP+): NMBH4476_1518.
- D-Galactose <=> alpha-D-Galactose (R10619, EC 5.1.3.3). Catalysed by aldose 1-epimerase: NMBH4476_0383.
- 1-Acyl-sn-glycerol 3-phosphate <=> Phosphatidate. Phosphatidate + CoA <=> 1-Acyl-sn-glycerol 3-phosphate + Acyl-CoA (R02241, EC 2.3.1.51). Catalysed by 1-acyl-sn-glycerol-3-phosphate acyltransferase: NMBH4476_0920, NMBH4476_1976.
- (S)-1-Pyrroline-5-carboxylate <=> L-Proline. L-Proline + NAD+ <=> (S)-1-Pyrroline-5-carboxylate + NADH + H+ (R01248, EC 1.5.1.2). Catalysed by pyrroline-5-carboxylate reductase: proC.
- Succinate semialdehyde <=> Succinate. Succinate semialdehyde + NAD+ + H2O <=> Succinate + NADH + H+ (R00713, EC 1.2.1.16, 1.2.1.24). Catalysed by succinate-semialdehyde dehydrogenase / glutarate-semialdehyde dehydrogenase: NMBH4476_0737; succinate-semialdehyde dehydrogenase: NMBH4476_0866.
- Succinate semialdehyde <=> Succinate. Succinate semialdehyde + NADP+ + H2O <=> Succinate + NADPH + H+ (R00714, EC 1.2.1.16, 1.2.1.79). Catalysed by succinate-semialdehyde dehydrogenase / glutarate-semialdehyde dehydrogenase: NMBH4476_0737; succinate-semialdehyde dehydrogenase: NMBH4476_0866.
- Prephenate <=> L-Arogenate. Oxaloacetate + L-Arogenate <=> L-Aspartate + Prephenate (R01731, EC 2.6.1.57). Catalysed by aromatic-amino-acid transaminase: NMBH4476_0543.
- L-Arogenate <=> L-Phenylalanine. L-Arogenate <=> L-Phenylalanine + H2O + CO2 (R00691, EC 4.2.1.51). Catalysed by chorismate mutase / prephenate dehydratase: NMBH4476_0439.
- D-Glucose 1-phosphate <=> D-Glucose 6-phosphate (R08639, EC 5.4.2.2). Catalysed by phosphomannomutase / phosphoglucomutase: NMBH4476_1394.
- Hexadecanoic acid <=> Palmitoyl-CoA. ATP + Hexadecanoic acid + CoA <=> AMP + Palmitoyl-CoA + Diphosphate (R01280, EC 6.2.1.3). Catalysed by long-chain-fatty-acid---CoA ligase: NMBH4476_0676, NMBH4476_0937.
- Ubiquinone + NADH + H+ => Ubiquinol + NAD+. Ubiquinone + NADH + H+ + 4 H+ <=> Ubiquinol + NAD+ + 4 H+ (R11945, EC 7.1.1.2). Catalysed by NADH-quinone oxidoreductase subunit A: NMBH4476_0235; NADH-quinone oxidoreductase subunit B: NMBH4476_0236; NADH-quinone oxidoreductase subunit C: NMBH4476_0237; NADH-quinone oxidoreductase subunit D: NMBH4476_0238; NADH-quinone oxidoreductase subunit E: nuoE (NMBH4476_0239); NADH-quinone oxidoreductase subunit F: nuoF (NMBH4476_0240); NADH-quinone oxidoreductase subunit G: nuoG (NMBH4476_0243); NADH-quinone oxidoreductase subunit H: NMBH4476_0244; NADH-quinone oxidoreductase subunit I: NMBH4476_0245; NADH-quinone oxidoreductase subunit J: NMBH4476_0247; NADH-quinone oxidoreductase subunit K: NMBH4476_0248; NADH-quinone oxidoreductase subunit L: NMBH4476_0251; NADH-quinone oxidoreductase subunit M: NMBH4476_0252; NADH-quinone oxidoreductase subunit N: NMBH4476_0253.
- D-Ribose 5-phosphate <=> 5-Phospho-alpha-D-ribose 1-diphosphate. ATP + D-Ribose 5-phosphate <=> AMP + 5-Phospho-alpha-D-ribose 1-diphosphate (R01049, EC 2.7.6.1). Catalysed by ribose-phosphate pyrophosphokinase: NMBH4476_1299.
- 2-Oxoadipate <=> Glutaryl-CoA. 2-Oxoadipate + CoA + NAD+ <=> Glutaryl-CoA + CO2 + NADH + H+ (R01933, EC 1.2.1.-). Catalysed by dihydrolipoyl dehydrogenase: NMBH4476_0875, NMBH4476_1216, NMBH4476_1225; 2-oxoglutarate dehydrogenase E2 component (dihydrolipoamide succinyltransferase): sucB.
- Malonyl-[acyl-carrier protein] + Hexadecanoyl-[acp] <=> 3-Oxostearoyl-[acp]. Hexadecanoyl-[acp] + Malonyl-[acyl-carrier protein] <=> 3-Oxostearoyl-[acp] + Acyl-carrier protein + CO2 (R07762, EC 2.3.1.179). Catalysed by 3-oxoacyl-[acyl-carrier-protein] synthase II: fabF, NMBH4476_0518.
- 3-Oxostearoyl-[acp] <=> (3R)-3-Hydroxyoctadecanoyl-[acyl-carrier protein]. 3-Oxostearoyl-[acp] + NADPH + H+ <=> (3R)-3-Hydroxyoctadecanoyl-[acyl-carrier protein] + NADP+ (R07763, EC 1.1.1.100). Catalysed by 3-oxoacyl-[acyl-carrier protein] reductase: NMBH4476_0519, fabG.
- (3R)-3-Hydroxyoctadecanoyl-[acyl-carrier protein] <=> (2E)-Octadecenoyl-[acp]. (3R)-3-Hydroxyoctadecanoyl-[acyl-carrier protein] <=> (2E)-Octadecenoyl-[acp] + H2O (R07764, EC 2.3.1.-, 4.2.1.-). Catalysed by 3-hydroxyacyl-[acyl-carrier-protein] dehydratase: fabZ.
- (2E)-Octadecenoyl-[acp] <=> Octadecanoyl-[acyl-carrier protein]. (2E)-Octadecenoyl-[acp] + NADH + H+ <=> Octadecanoyl-[acyl-carrier protein] + NAD+ (R07765, EC 1.3.1.9). Catalysed by enoyl-[acyl-carrier protein] reductase I: NMBH4476_0331.
- Retinol <=> Retinal. Retinol + NAD+ <=> Retinal + NADH + H+ (R02124, EC 1.1.1.1). Catalysed by S-(hydroxymethyl)glutathione dehydrogenase / alcohol dehydrogenase: NMBH4476_0910; alcohol dehydrogenase, propanol-preferring: NMBH4476_1644.
- CoA <=> Acyl-carrier protein. CoA + Apo-[acyl-carrier protein] <=> Adenosine 3',5'-bisphosphate + Acyl-carrier protein (R01625, EC 2.7.8.7). Catalysed by holo-[acyl-carrier protein] synthase: NMBH4476_0445.
- Propanoyl-CoA <=> Propanoyl phosphate. Propanoyl-CoA + Orthophosphate <=> Propanoyl phosphate + CoA (R00921, EC 2.3.1.8). Catalysed by phosphate acetyltransferase: pta.
- Fumarate <=> L-Aspartate. L-Aspartate <=> Fumarate + Ammonia (R00490, EC 4.3.1.1). Catalysed by aspartate ammonia-lyase: aspA (NMBH4476_1140).
- L-Glutamate <=> L-Glutamine. L-Glutamine + H2O <=> L-Glutamate + Ammonia (R00256, EC 6.3.5.5). Catalysed by carbamoyl-phosphate synthase large subunit: NMBH4476_1799; carbamoyl-phosphate synthase small subunit: NMBH4476_1792.
- L-Glutamate <=> D-Glutamate (R00260, EC 5.1.1.3). Catalysed by glutamate racemase: murI (NMBH4476_0451).
- L-Glutamate <=> (S)-1-Pyrroline-5-carboxylate. (S)-1-Pyrroline-5-carboxylate + NAD+ + 2 H2O <=> L-Glutamate + NADH + H+ (R00707, EC 1.2.1.88). Catalysed by RHH-type transcriptional regulator, proline utilization regulon repressor / proline dehydrogenase / delta 1-pyrroline-5-carboxylate dehydrogenase: NMBH4476_0394.
- 2-Oxoglutarate <=> L-Glutamate. L-Glutamate + NAD+ + H2O <=> 2-Oxoglutarate + Ammonia + NADH + H+ (R00243, EC 1.4.1.2). Catalysed by glutamate dehydrogenase: NMBH4476_0745.
- (4R)-4-Hydroxy-2-oxoglutarate <=> L-erythro-4-Hydroxyglutamate. L-erythro-4-Hydroxyglutamate + 2-Oxoglutarate <=> (4R)-4-Hydroxy-2-oxoglutarate + L-Glutamate (R05052, EC 2.6.1.1). Catalysed by aspartate aminotransferase: NMBH4476_1650.
- L-erythro-4-Hydroxyglutamate <=> L-1-Pyrroline-3-hydroxy-5-carboxylate. L-1-Pyrroline-3-hydroxy-5-carboxylate + NAD+ + 2 H2O <=> L-erythro-4-Hydroxyglutamate + NADH + H+ (R04444, EC 1.2.1.88). Catalysed by RHH-type transcriptional regulator, proline utilization regulon repressor / proline dehydrogenase / delta 1-pyrroline-5-carboxylate dehydrogenase: NMBH4476_0394.
- L-erythro-4-Hydroxyglutamate <=> L-1-Pyrroline-3-hydroxy-5-carboxylate. L-1-Pyrroline-3-hydroxy-5-carboxylate + NADP+ + 2 H2O <=> L-erythro-4-Hydroxyglutamate + NADPH + H+ (R04445, EC 1.2.1.88). Catalysed by RHH-type transcriptional regulator, proline utilization regulon repressor / proline dehydrogenase / delta 1-pyrroline-5-carboxylate dehydrogenase: NMBH4476_0394.
- L-erythro-4-Hydroxyglutamate <=> L-4-Hydroxyglutamate semialdehyde. L-erythro-4-Hydroxyglutamate + NADH + H+ <=> L-4-Hydroxyglutamate semialdehyde + NAD+ + H2O (R05051, EC 1.2.1.88). Catalysed by RHH-type transcriptional regulator, proline utilization regulon repressor / proline dehydrogenase / delta 1-pyrroline-5-carboxylate dehydrogenase: NMBH4476_0394.
- Glycolaldehyde <=> Glycolate. Glycolaldehyde + NAD+ + H2O <=> Glycolate + NADH + H+ (R01333, EC 1.2.1.21). Catalysed by lactaldehyde dehydrogenase / glycolaldehyde dehydrogenase: NMBH4476_1906.
- Pyruvate <=> (S)-Lactate. (S)-Lactate + 2 Ferricytochrome c <=> Pyruvate + 2 Ferrocytochrome c + 2 H+ (R00196, EC 1.1.2.3). Catalysed by L-lactate dehydrogenase (cytochrome): NMBH4476_0841.
- Methylglyoxal <=> Pyruvate. Methylglyoxal + NAD+ + H2O <=> Pyruvate + NADH + H+ (R00203, EC 1.2.1.22). Catalysed by lactaldehyde dehydrogenase / glycolaldehyde dehydrogenase: NMBH4476_1906.
- Pyruvate <=> Acetyl-CoA. Pyruvate + CoA + NAD+ <=> Acetyl-CoA + CO2 + NADH + H+ (R00209, EC 1.2.1.104). Catalysed by pyruvate dehydrogenase E1 component: aceE (NMBH4476_0877); dihydrolipoyl dehydrogenase: NMBH4476_0875, NMBH4476_1216, NMBH4476_1225; pyruvate dehydrogenase E2 component (dihydrolipoyllysine-residue acetyltransferase): aceF (NMBH4476_0876).
- Pyruvate <=> (R)-Lactate. (R)-Lactate + NAD+ <=> Pyruvate + NADH + H+ (R00704, EC 1.1.1.28). Catalysed by D-lactate dehydrogenase (quinone): dld (NMBH4476_1175); D-lactate dehydrogenase: NMBH4476_0536.
- L-Cysteate <=> 3-Sulfopyruvate. L-Cysteate + 2-Oxoglutarate <=> 3-Sulfopyruvate + L-Glutamate (R02433, EC 2.6.1.1). Catalysed by aspartate aminotransferase: NMBH4476_1650.
- D-Alanine <=> D-Alanyl-D-alanine. ATP + 2 D-Alanine <=> ADP + Orthophosphate + D-Alanyl-D-alanine (R01150, EC 6.3.2.4). Catalysed by D-alanine-D-alanine ligase: NMBH4476_0418.
- 3-Sulfinylpyruvate <=> 3-Sulfino-L-alanine. 3-Sulfino-L-alanine + 2-Oxoglutarate <=> 3-Sulfinylpyruvate + L-Glutamate (R02619, EC 2.6.1.1). Catalysed by aspartate aminotransferase: NMBH4476_1650.
- L-Cysteine + [Enzyme]-cysteine <=> [Enzyme]-S-sulfanylcysteine. [Enzyme]-cysteine + L-Cysteine <=> [Enzyme]-S-sulfanylcysteine + L-Alanine (R07460, EC 2.8.1.7). Catalysed by cysteine desulfurase: iscS (NMBH4476_0839).
- Pyruvate <=> (R)-Lactate. (R)-Lactate + Quinone <=> Pyruvate + Hydroquinone (R11591, EC 1.1.5.12). Catalysed by D-lactate dehydrogenase (quinone): dld.
- Mercaptopyruvate <=> L-Cysteine. L-Cysteine + 2-Oxoglutarate <=> Mercaptopyruvate + Glutamate (R00896, EC 2.6.1.1). Catalysed by aspartate aminotransferase: NMBH4476_1650.
- Phosphoenolpyruvate <=> Pyruvate. Nucleoside triphosphate + Pyruvate <=> NDP + Phosphoenolpyruvate (R02320, EC 2.7.1.40). Catalysed by pyruvate kinase: pyk.
- Oxaloacetate <=> L-Aspartate. L-Aspartate + H2O + Oxygen <=> Oxaloacetate + Ammonia + Hydrogen peroxide (R00357, EC 1.4.3.16). Catalysed by L-aspartate oxidase: nadB.
- Glyoxylate <=> Glycolate. Glycolate + NAD+ <=> Glyoxylate + NADH + H+ (R00717, EC 1.1.1.29). Catalysed by glycerate dehydrogenase: NMBH4476_0029.
- 2-Oxoglutarate <=> Succinyl-CoA. 2-Oxoglutarate + CoA + NAD+ <=> Succinyl-CoA + CO2 + NADH + H+ (R08549, EC 1.2.1.105). Catalysed by 2-oxoglutarate dehydrogenase E1 component: sucA; dihydrolipoyl dehydrogenase: NMBH4476_0875, NMBH4476_1216, NMBH4476_1225; 2-oxoglutarate dehydrogenase E2 component (dihydrolipoamide succinyltransferase): sucB.
- (S)-3-Hydroxyisobutyrate <=> (S)-Methylmalonate semialdehyde. (S)-3-Hydroxyisobutyrate + NAD+ <=> (S)-Methylmalonate semialdehyde + NADH + H+ (R05066, EC 1.1.1.31). Catalysed by 3-hydroxyisobutyrate dehydrogenase: NMBH4476_0646.
- (9Z,12Z,15Z)-Octadecatrienoic acid <=> Phosphatidylcholine. Phosphatidylcholine + H2O <=> 1-Acyl-sn-glycero-3-phosphocholine + (9Z,12Z,15Z)-Octadecatrienoic acid (R07859, EC 3.1.1.4). Catalysed by phospholipase A1/A2: NMBH4476_0457.
- (9Z,12Z,15Z)-Octadecatrienoic acid <=> Phosphatidylcholine. Phosphatidylcholine + H2O <=> 2-Acyl-sn-glycero-3-phosphocholine + (9Z,12Z,15Z)-Octadecatrienoic acid (R07860, EC 3.1.1.32). Catalysed by phospholipase A1/A2: NMBH4476_0457.
- D-Phenylalanine <=> Phenylpyruvate. D-Phenylalanine + H2O + Quinone <=> Phenylpyruvate + Ammonia + Hydroquinone (R01374, EC 1.4.5.1). Catalysed by D-amino-acid dehydrogenase: NMBH4476_0173.
- 4-Hydroxyphenylacetate <=> 3,4-Dihydroxyphenylacetate. 4-Hydroxyphenylacetate + Oxygen + NADH + H+ <=> 3,4-Dihydroxyphenylacetate + NAD+ + H2O (R02698, EC 1.14.14.9). Catalysed by flavin reductase (NADH): hpaC.
- Itaconate <=> Itaconyl-CoA. ATP + Itaconate + CoA <=> ADP + Orthophosphate + Itaconyl-CoA (R02404, EC 6.2.1.5). Catalysed by succinyl-CoA synthetase alpha subunit: NMBH4476_1213; succinyl-CoA synthetase beta subunit: NMBH4476_1214.
- GTP <=> Guanosine 3'-diphosphate 5'-triphosphate. ATP + GTP <=> AMP + Guanosine 3'-diphosphate 5'-triphosphate (R00429, EC 2.7.6.5). Catalysed by GTP pyrophosphokinase: NMBH4476_0487; GTP diphosphokinase / guanosine-3',5'-bis(diphosphate) 3'-diphosphatase: NMBH4476_0563.
- Guanosine 3',5'-bis(diphosphate) <=> GDP. Guanosine 3',5'-bis(diphosphate) + H2O <=> GDP + Diphosphate (R00336, EC 3.1.7.2). Catalysed by GTP diphosphokinase / guanosine-3',5'-bis(diphosphate) 3'-diphosphatase: NMBH4476_0563.
- GDP <=> GTP. GTP + Pyruvate <=> GDP + Phosphoenolpyruvate (R00430, EC 2.7.1.40). Catalysed by pyruvate kinase: pyk.
- Guanine <=> GMP. GMP + Diphosphate <=> Guanine + 5-Phospho-alpha-D-ribose 1-diphosphate (R01229, EC 2.4.2.8). Catalysed by hypoxanthine phosphoribosyltransferase: NMBH4476_1992.
- Xanthine <=> Xanthosine 5'-phosphate. Xanthosine 5'-phosphate + Diphosphate <=> Xanthine + 5-Phospho-alpha-D-ribose 1-diphosphate (R02142, EC 2.4.2.8). Catalysed by hypoxanthine phosphoribosyltransferase: NMBH4476_1992.
- Xanthosine 5'-phosphate <=> Xanthosine. Xanthosine 5'-phosphate + H2O <=> Xanthosine + Orthophosphate (R02719, EC 3.1.3.5). Catalysed by 5'/3'-nucleotidase: surE.
- dGTP <=> dGMP. dGTP + H2O <=> dGMP + Diphosphate (R01855, EC 3.6.1.-). Catalysed by XTP/dITP diphosphohydrolase: rdgB (NMBH4476_1551).
- Deoxyguanosine <=> dGMP. dGMP + H2O <=> Deoxyguanosine + Orthophosphate (R01968, EC 3.1.3.5). Catalysed by 5'/3'-nucleotidase: surE.
- Dihydrofolate <=> Folate. Dihydrofolate + NAD+ <=> Folate + NADH + H+ (R02235, EC 1.5.1.3). Catalysed by dihydrofolate reductase: NMBH4476_0303.
- Folate <=> Tetrahydrofolate. Tetrahydrofolate + 2 NAD+ <=> Folate + 2 NADH + 2 H+ (R00937, EC 1.5.1.3). Catalysed by dihydrofolate reductase: NMBH4476_0303.
- Folinic acid <=> 5,10-Methenyltetrahydrofolate. ATP + Folinic acid + H+ <=> ADP + Orthophosphate + 5,10-Methenyltetrahydrofolate (R02301, EC 6.3.3.2). Catalysed by 5-formyltetrahydrofolate cyclo-ligase: NMBH4476_2044.
- Tetrahydrofolate <=> 10-Formyltetrahydrofolate. L-Methionyl-tRNA + 10-Formyltetrahydrofolate <=> Tetrahydrofolate + N-Formylmethionyl-tRNA (R03940, EC 2.1.2.9). Catalysed by methionyl-tRNA formyltransferase: fmt (NMBH4476_0105).
- Tetrahydrofolate <=> 5,10-Methenyltetrahydrofolate. 5'-Phosphoribosylglycinamide + 5,10-Methenyltetrahydrofolate + H2O <=> 5'-Phosphoribosyl-N-formylglycinamide + Tetrahydrofolate (R04326, EC 2.1.2.2). Catalysed by phosphoribosylglycinamide formyltransferase 1: purN.
- Folate <=> Tetrahydrofolate. Tetrahydrofolate + 2 NADP+ <=> Folate + 2 NADPH + 2 H+ (R00940, EC 1.5.1.3). Catalysed by dihydrofolate reductase: NMBH4476_0303.
- Dihydrofolate <=> Folate. Dihydrofolate + NADP+ <=> Folate + NADPH + H+ (R02236, EC 1.5.1.3). Catalysed by dihydrofolate reductase: NMBH4476_0303.
- Thiosulfate <=> Sulfite. Thiosulfate + Cyanide ion <=> Sulfite + Thiocyanate (R01931, EC 2.8.1.1). Catalysed by thiosulfate sulfurtransferase: NMBH4476_1400.
- P1,P4-Bis(5'-adenosyl)tetraphosphate <=> ADP. P1,P4-Bis(5'-adenosyl)tetraphosphate + H2O <=> 2 ADP (R00125, EC 3.6.1.41). Catalysed by bis(5'-nucleosyl)-tetraphosphatase (symmetrical): NMBH4476_1527.
- Adenosine <=> Adenine. Adenosine + Orthophosphate <=> Adenine + alpha-D-Ribose 1-phosphate (R01561, EC 2.4.2.1). Catalysed by purine-nucleoside/S-methyl-5'-thioadenosine phosphorylase / adenosine deaminase: NMBH4476_1483.
- AMP <=> Adenine. AMP + Diphosphate <=> Adenine + 5-Phospho-alpha-D-ribose 1-diphosphate (R00190, EC 2.4.2.7). Catalysed by adenine phosphoribosyltransferase: apt (NMBH4476_0560).
- dATP <=> dADP. dATP + Pyruvate <=> dADP + Phosphoenolpyruvate (R01138, EC 2.7.1.40). Catalysed by pyruvate kinase: pyk.
- dADP <=> dAMP. ATP + dAMP <=> ADP + dADP (R01547, EC 2.7.4.3). Catalysed by adenylate kinase: NMBH4476_1363.
- dAMP <=> Deoxyadenosine. dAMP + H2O <=> Deoxyadenosine + Orthophosphate (R02088, EC 3.1.3.5). Catalysed by 5'/3'-nucleotidase: surE.
- L-Methionine <=> L-Methionine S-oxide. L-Methionine + Thioredoxin disulfide + H2O <=> L-Methionine S-oxide + Thioredoxin (R02025, EC 1.8.4.14). Catalysed by L-methionine (R)-S-oxide reductase: NMBH4476_1827.
- 1-(5'-Phosphoribosyl)-5-amino-4-imidazolecarboxamide <=> 5-Amino-4-imidazolecarboxyamide. 1-(5'-Phosphoribosyl)-5-amino-4-imidazolecarboxamide + Diphosphate <=> 5-Amino-4-imidazolecarboxyamide + 5-Phospho-alpha-D-ribose 1-diphosphate (R04378, EC 2.4.2.7). Catalysed by adenine phosphoribosyltransferase: apt.
- IMP <=> Hypoxanthine. IMP + Diphosphate <=> Hypoxanthine + 5-Phospho-alpha-D-ribose 1-diphosphate (R01132, EC 2.4.2.8). Catalysed by hypoxanthine phosphoribosyltransferase: NMBH4476_1992.
- Dimethylallyl diphosphate <=> tRNA containing 6-isopentenyladenosine. Dimethylallyl diphosphate + tRNA adenine <=> Diphosphate + tRNA containing 6-isopentenyladenosine (R01122, EC 2.5.1.75). Catalysed by tRNA dimethylallyltransferase: miaA (NMBH4476_1237).
- 3-Methyl-2-oxobutanoic acid <=> L-Valine. L-Valine + Pyruvate <=> 3-Methyl-2-oxobutanoic acid + L-Alanine (R01215, EC 2.6.1.66). Catalysed by valine--pyruvate aminotransferase: NMBH4476_1768; alanine-synthesizing transaminase: NMBH4476_0748.
- D-Fructose 1-phosphate <=> Glycerone phosphate. D-Fructose 1-phosphate <=> Glycerone phosphate + D-Glyceraldehyde (R02568, EC 4.1.2.13). Catalysed by fructose-bisphosphate aldolase, class II: fba.
- D-Mannose <=> D-Mannose 6-phosphate. Protein N(pi)-phospho-L-histidine + D-Mannose <=> Protein histidine + D-Mannose 6-phosphate (R02630, EC 2.7.1.191). Catalysed by mannose PTS system EIIA component: NMBH4476_1991.
- alpha-D-Glucose <=> beta-D-Glucose (R01602, EC 5.1.3.3). Catalysed by aldose 1-epimerase: NMBH4476_0383.
- beta-D-Glucose <=> beta-D-Glucose 6-phosphate. ATP + beta-D-Glucose <=> ADP + beta-D-Glucose 6-phosphate (R01600, EC 2.7.1.2). Catalysed by glucokinase: glk.
- CTP <=> CMP. CTP + H2O <=> CMP + Diphosphate (R00515, EC 3.6.1.-). Catalysed by nucleoside triphosphate pyrophosphatase: NMBH4476_1592.
- CMP <=> Cytidine. CMP + H2O <=> Cytidine + Orthophosphate (R00511, EC 3.1.3.5). Catalysed by 5'/3'-nucleotidase: surE.
- CDP <=> CMP. ATP + CMP <=> ADP + CDP (R00512, EC 2.7.4.25). Catalysed by CMP/dCMP kinase: cmk (NMBH4476_0914).
- dCTP <=> dUTP. dCTP + H2O <=> dUTP + Ammonia (R02325, EC 3.5.4.13). Catalysed by dCTP deaminase: dcd (NMBH4476_1339).
- dUDP <=> dUMP. ATP + dUMP <=> ADP + dUDP (R02098, EC 2.7.4.9). Catalysed by dTMP kinase: tmk.
- L-Serine <=> Dehydroalanine. L-Serine <=> Dehydroalanine + H2O (R00590, EC 4.3.1.17). Catalysed by L-serine dehydratase: sdaA.
- L-Serine <=> 5,10-Methylenetetrahydromethanopterin. L-Serine + 5,6,7,8-Tetrahydromethanopterin <=> 5,10-Methylenetetrahydromethanopterin + Glycine + H2O (R09099, EC 2.1.2.1). Catalysed by glycine hydroxymethyltransferase: NMBH4476_1115.
- N-Acetyl-D-glucosamine <=> N-Acetyl-alpha-D-glucosamine 1-phosphate. N-Acetyl-D-glucosamine + ATP <=> N-Acetyl-alpha-D-glucosamine 1-phosphate + ADP (R08968, EC 2.7.1.162, 2.7.1.-). Catalysed by N-acetylmuramate 1-kinase: NMBH4476_0274.
- Chitobiose <=> N-Acetyl-D-glucosamine. Chitobiose + H2O <=> 2 N-Acetyl-D-glucosamine (R00022, EC 3.2.1.52). Catalysed by beta-N-acetylhexosaminidase: NMBH4476_1660.
- Uroporphyrinogen I <=> Coproporphyrinogen I. Uroporphyrinogen I <=> Coproporphyrinogen I + 4 CO2 (R04972, EC 4.1.1.37). Catalysed by uroporphyrinogen decarboxylase: hemE.
- Hydroxyproline <=> L-1-Pyrroline-3-hydroxy-5-carboxylate. Hydroxyproline + NAD+ <=> L-1-Pyrroline-3-hydroxy-5-carboxylate + NADH + H+ (R03291, EC 1.5.1.2). Catalysed by pyrroline-5-carboxylate reductase: proC.
- Hydroxyproline <=> L-1-Pyrroline-3-hydroxy-5-carboxylate. Hydroxyproline + NADP+ <=> L-1-Pyrroline-3-hydroxy-5-carboxylate + NADPH + H+ (R03293, EC 1.5.1.2). Catalysed by pyrroline-5-carboxylate reductase: proC.
- alpha-D-Ribose 1-phosphate <=> D-Ribose 5-phosphate (R01057, EC 5.4.2.2). Catalysed by phosphomannomutase / phosphoglucomutase: NMBH4476_1394.
- UMP <=> UTP. UTP + H2O <=> UMP + Diphosphate (R00662, EC 3.6.1.-). Catalysed by nucleoside triphosphate pyrophosphatase: NMBH4476_1592.
- UMP <=> Uridine. UMP + H2O <=> Uridine + Orthophosphate (R00963, EC 3.1.3.5). Catalysed by 5'/3'-nucleotidase: surE.
- UMP <=> Uracil. UMP + Diphosphate <=> Uracil + 5-Phospho-alpha-D-ribose 1-diphosphate (R00966, EC 2.4.2.9). Catalysed by uracil phosphoribosyltransferase: upp (NMBH4476_1410).
- Thiamin diphosphate <=> Thiamin monophosphate. Thiamin diphosphate + H2O <=> Thiamin monophosphate + Orthophosphate (R00615, EC 3.6.1.-). Catalysed by ribosome biogenesis GTPase / thiamine phosphate phosphatase: rsgA.
- Thiamin diphosphate <=> Thiamin triphosphate. Thiamin diphosphate + ADP <=> Thiamin triphosphate + AMP (R11319, EC 2.7.4.3). Catalysed by adenylate kinase: NMBH4476_1363.
- Inositol 1-phosphate <=> myo-Inositol. Inositol 1-phosphate + H2O <=> myo-Inositol + Orthophosphate (R01185, EC 3.1.3.25). Catalysed by myo-inositol-1(or 4)-monophosphatase: NMBH4476_0872, NMBH4476_1865.
- 2-Polyprenyl-6-methoxy-1,4-benzoquinone <=> 2-Polyprenyl-3-methyl-6-methoxy-1,4-benzoquinone. 2-Polyprenyl-6-methoxy-1,4-benzoquinone + S-Adenosyl-L-methionine <=> 2-Polyprenyl-3-methyl-6-methoxy-1,4-benzoquinone + S-Adenosyl-L-homocysteine (R08774). Catalysed by demethylmenaquinone methyltransferase / 2-methoxy-6-polyprenyl-1,4-benzoquinol methylase: NMBH4476_1439.
- meso-2,6-Diaminoheptanedioate <=> UDP-N-acetylmuramoyl-L-alanyl-gamma-D-glutamyl-meso-2,6-diaminopimelate. ATP + UDP-N-acetylmuramoyl-L-alanyl-D-glutamate + meso-2,6-Diaminoheptanedioate <=> ADP + Orthophosphate + UDP-N-acetylmuramoyl-L-alanyl-gamma-D-glutamyl-meso-2,6-diaminopimelate (R02788, EC 6.3.2.13). Catalysed by UDP-N-acetylmuramoyl-L-alanyl-D-glutamate--2,6-diaminopimelate ligase: NMBH4476_0408.
- UDP-N-acetylmuramoyl-L-alanyl-gamma-D-glutamyl-meso-2,6-diaminopimelate <=> UDP-N-acetylmuramoyl-L-alanyl-D-glutamyl-6-carboxy-L-lysyl-D-alanyl-D-alanine. ATP + UDP-N-acetylmuramoyl-L-alanyl-gamma-D-glutamyl-meso-2,6-diaminopimelate + D-Alanyl-D-alanine <=> ADP + Orthophosphate + UDP-N-acetylmuramoyl-L-alanyl-D-glutamyl-6-carboxy-L-lysyl-D-alanyl-D-alanine (R04617, EC 6.3.2.10). Catalysed by UDP-N-acetylmuramoyl-tripeptide--D-alanyl-D-alanine ligase: NMBH4476_0410.
- UDP-N-acetylmuramoyl-L-alanyl-D-glutamyl-6-carboxy-L-lysyl-D-alanyl-D-alanine <=> Undecaprenyl-diphospho-N-acetylmuramoyl-L-alanyl-D-glutamyl-meso-2,6-diaminopimeloyl-D-alanyl-D-alanine. UDP-N-acetylmuramoyl-L-alanyl-D-glutamyl-6-carboxy-L-lysyl-D-alanyl-D-alanine + di-trans,poly-cis-Undecaprenyl phosphate <=> UMP + Undecaprenyl-diphospho-N-acetylmuramoyl-L-alanyl-D-glutamyl-meso-2,6-diaminopimeloyl-D-alanyl-D-alanine (R05630, EC 2.7.8.13). Catalysed by phospho-N-acetylmuramoyl-pentapeptide-transferase: mraY (NMBH4476_0412).
- Undecaprenyl-diphospho-N-acetylmuramoyl-L-alanyl-D-glutamyl-meso-2,6-diaminopimeloyl-D-alanyl-D-alanine <=> Undecaprenyl-diphospho-N-acetylmuramoyl-(N-acetylglucosamine)-L-alanyl-D-glutamyl-meso-2,6-diaminopimeloyl-D-alanyl-D-alanine. Undecaprenyl-diphospho-N-acetylmuramoyl-L-alanyl-D-glutamyl-meso-2,6-diaminopimeloyl-D-alanyl-D-alanine + UDP-N-acetyl-alpha-D-glucosamine <=> Undecaprenyl-diphospho-N-acetylmuramoyl-(N-acetylglucosamine)-L-alanyl-D-glutamyl-meso-2,6-diaminopimeloyl-D-alanyl-D-alanine + UDP (R05032, EC 2.4.1.227). Catalysed by UDP-N-acetylglucosamine--N-acetylmuramyl-(pentapeptide) pyrophosphoryl-undecaprenol N-acetylglucosamine transferase: murG (NMBH4476_0416).
- O-Succinyl-L-homoserine <=> 2-Oxobutanoate. O-Succinyl-L-homoserine + H2O <=> 2-Oxobutanoate + Succinate + Ammonia (R00999, EC 2.5.1.48). Catalysed by cystathionine gamma-synthase: NMBH4476_1383.
- O-Succinyl-L-homoserine <=> L-Homocysteine. O-Succinyl-L-homoserine + Hydrogen sulfide <=> L-Homocysteine + Succinate (R01288, EC 2.5.1.48, 2.5.1.-). Catalysed by cystathionine gamma-synthase: NMBH4476_1383; O-succinylhomoserine sulfhydrylase: metZ (NMBH4476_0618).

This pathway is Metabolic pathways - Neisseria meningitidis H44/76 (serogroup B).
KEGG pathway nmh01100
